SRR9219823.asm1 (Gibbons-Lab/2021_microbiome_course_data): Metabolite Repair
Organism: an organism or community that the file does not name
8 reactions and 2 genes.
The model file names no subsystems; reactions are grouped by the subsystem or pathway that their identifiers have in BiGG, VMH, KEGG or MetaCyc, so a group may be only a fragment of its pathway.

reaction | equation | compartment | EC | gene rule | PMID
NADH hydratase | H2O + Nicotinamide adenine dinucleotide - reduced -> (R)-NADHX | cytosol | - | k141_158_121 (can also be spontaneous) | -
NADHX epimerase | Adenosine 5'-(3-{5-[(2S)-5-carbamoyl-2-hydroxy-3,4-dihydropyridin-1-yl]-5-deoxy-?-D-ribofuranosyl} dihydrogen diphosphate) <-> (R)-NADHX | cytosol | - | k141_76_31 | -
NADH hydratase | H2O + Nicotinamide adenine dinucleotide - reduced -> Adenosine 5'-(3-{5-[(2S)-5-carbamoyl-2-hydroxy-3,4-dihydropyridin-1-yl]-5-deoxy-?-D-ribofuranosyl} dihydrogen diphosphate) | cytosol | - | k141_158_121 (can also be spontaneous) | -
NADHX dehydratase | ADP + Adenosine 5'-(3-{5-[(2S)-5-carbamoyl-2-hydroxy-3,4-dihydropyridin-1-yl]-5-deoxy-?-D-ribofuranosyl} dihydrogen diphosphate) -> AMP + H+ + Nicotinamide adenine dinucleotide - reduced + Phosphate | cytosol | - | k141_76_31 | -
NADPH hydratase | H2O + Nicotinamide adenine dinucleotide phosphate - reduced -> (R)-NADPHX | cytosol | - | k141_158_121 (can also be spontaneous) | -
NADPHX epimerase | (R)-NADPHX <-> (S)-NADPHX | cytosol | - | k141_76_31 | -
NADPHX dehydratase | ADP + (S)-NADPHX -> AMP + H+ + Nicotinamide adenine dinucleotide phosphate - reduced + Phosphate | cytosol | - | k141_76_31 | -
NADPH hydratase | H2O + Nicotinamide adenine dinucleotide phosphate - reduced -> (S)-NADPHX | cytosol | - | k141_158_121 (can also be spontaneous) | -

Genes: k141_158_121, k141_76_31